De Novo Triacylglycerol Biosynthesis TG(15:0/20:3(8Z,11Z,14Z)/22:5(4Z,7Z,10Z,13Z,16Z)) (SMP0065039, PW066049)

Organism: Mus musculus
Category: Metabolic

Steps
1. NADH + Dihydroxyacetone phosphate + Hydrogen Ion => NAD + Glycerol 3-phosphate; catalysed by Glycerol-3-phosphate dehydrogenase [NAD(+)], cytoplasmic (Gpd1)
2. Pentadecanoyl-CoA + Glycerol 3-phosphate => Coenzyme A + LPA(15:0/0:0); catalysed by Glycerol-3-phosphate acyltransferase 1, mitochondrial (Gpam)
3. Transport: LPA(15:0/0:0) [Mitochondrial Outer Membrane] => LPA(15:0/0:0) [Endoplasmic Reticulum Membrane]
4. Dihomo-gamma-Linolenoyl-CoA + LPA(15:0/0:0) => Coenzyme A + PA(15:0/20:3(8Z,11Z,14Z)); catalysed by 1-acyl-sn-glycerol-3-phosphate acyltransferase beta (Agpat2)
5. PA(15:0/20:3(8Z,11Z,14Z)) + Water => DG(15:0/20:3(8Z,11Z,14Z)/0:0) + Phosphate; catalysed by Phosphatidate phosphatase LPIN1 (Lpin1)
6. Osbondoyl-CoA + DG(15:0/20:3(8Z,11Z,14Z)/0:0) => Coenzyme A + TG(15:0/20:3(8Z,11Z,14Z)/22:5(4Z,7Z,10Z,13Z,16Z)); catalysed by Diacylglycerol O-acyltransferase 1 (Dgat1)

Linked pathways
Glycolysis via Dihydroxyacetone phosphate

Proteins
Diacylglycerol O-acyltransferase 1 (Dgat1, Q9Z2A7); Glycerol-3-phosphate acyltransferase 1, mitochondrial (Gpam, Q61586); Phosphatidate phosphatase LPIN1 (Lpin1, Q91ZP3); 1-acyl-sn-glycerol-3-phosphate acyltransferase beta (Agpat2, Q8K3K7); Glycerol-3-phosphate dehydrogenase [NAD(+)], cytoplasmic (Gpd1, P13707)

Metabolites
Coenzyme A; DG(15:0/20:3(8Z,11Z,14Z)/0:0); Dihomo-gamma-Linolenoyl-CoA; Dihydroxyacetone phosphate; Glycerol 3-phosphate; Hydrogen Ion; LPA(15:0/0:0); NAD; NADH; Osbondoyl-CoA; PA(15:0/20:3(8Z,11Z,14Z)); Pentadecanoyl-CoA; Phosphate; TG(15:0/20:3(8Z,11Z,14Z)/22:5(4Z,7Z,10Z,13Z,16Z)); Water

Description
A triglyceride (TG, triacylglycerol, TAG, or triacylglyceride) is an ester derived from glycerol and three fatty acids. Triglycerides are the main constituents of body fat in humans and other animals, as well as vegetable fat. They are also present in the blood to enable the bidirectional transference of adipose fat and blood glucose from the liver, and are a major component of human skin oils (Wikipedia). De novo biosynthesis of triglycerides is also known as the phosphatidic acid pathway, and it is mainly associated with the liver and adipose tissue. All membrane-localized enzymes are coloured dark green in the image. First, dihydroxyacetone phosphate (or glycerone phosphate) from glycolysis is used by the cytosolic enzyme glycerol-3-phosphate dehydrogenase [NAD(+)] to synthesize sn-glycerol 3-phosphate. Second, the mitochondrial outer membrane enzyme glycerol-3-phosphate acyltransferase esterifies an acyl-group to the sn-1 position of sn-glycerol 3-phosphate to form 1-acyl-sn-glycerol 3-phosphate (lysophosphatidic acid or LPA). The next three steps are localized to the endoplasmic reticulum membrane. The enzyme 1-acyl-sn-glycerol-3-phosphate acyltransferase converts LPA into phosphatidic acid (1,2-diacyl-sn-glycerol 3-phosphate) by esterifying an acyl-group to the sn-2 position of the glycerol backbone. Next, magnesium-dependent phosphatidate phosphatase catalyzes the conversion of phosphatidic acid into diacylglycerol. Last, the enzyme diacylglycerol O-acyltransferase synthesizes triacylglycerol from diacylglycerol and a fatty acyl-CoA.